Biosynthesis of unsaturated fatty acids in an organism or community that the file does not name
Subsystem of XR_RA (itsamit/BovineGut), a genome-scale metabolic model of an organism or community that the file does not name. It holds 10 reactions and 1 gene.
The model file names no subsystems; reactions are grouped by the subsystem or pathway that their identifiers have in BiGG, VMH, KEGG or MetaCyc, so a group may be only a fragment of its pathway.

1. rxn11713, EC 3.1.2.2
   alpha-Linolenoyl-CoA + H2O <-> Linolenate + CoA + 2 H+  (c0pr)
   Genes: fig|6666666.670881.peg.667

2. rxn11714, EC 3.1.2.2
   (5Z,8Z,11Z,14Z,17Z)-Icosapentaenoyl-CoA + H2O <-> Eicosapentaenoic acid + CoA + 2 H+  (c0pr)
   Genes: fig|6666666.670881.peg.667

3. Linoleoyl-CoA hydrolase, EC 3.1.2.-, 3.1.2.2
   Linoleoyl-CoA + H2O <-> Linoleate + CoA + 2 H+  (c0pr)
   Genes: fig|6666666.670881.peg.667

4. Oleoyl-CoA hydrolase, EC 3.1.2.-, 3.1.2.2
   Oleoyl-CoA + H2O <-> Oleate + CoA + 2 H+  (c0pr)
   Genes: fig|6666666.670881.peg.667

5. rxn11718, EC 3.1.2.2
   Arachidonyl-CoA + H2O <-> Arachidonate + CoA + 2 H+  (c0pr)
   Genes: fig|6666666.670881.peg.667

6. Icosanoyl-CoA hydrolase, EC 3.1.2.2
   Icosanoyl-CoA + H2O <-> Arachidic acid + CoA + 2 H+  (c0pr)
   Genes: fig|6666666.670881.peg.667

7. rxn11715, EC 3.1.2.2
   (4Z,7Z,10Z,13Z,16Z,19Z)-Docosahexaenoyl-CoA + H2O <-> Docosahexaenoic acid + CoA + 2 H+  (c0pr)
   Genes: fig|6666666.670881.peg.667

8. Stearoyl CoA hydrolase, EC 3.1.2.2
   H2O + strcoa <-> ocdca + CoA + H+  (c0pr)
   Genes: fig|6666666.670881.peg.667

9. rxn11717, EC 3.1.2.2
   8,11,14-Icosatrienoyl-CoA + H2O <-> 8,11,14-Icosatrienoate + CoA + 2 H+  (c0pr)
   Genes: fig|6666666.670881.peg.667

10. rxn11716, EC 3.1.2.2
   gamma-Linolenoyl-CoA + H2O <-> Gamolenic acid + CoA + 2 H+  (c0pr)
   Genes: fig|6666666.670881.peg.667